SRR9220223.asm1 (Gibbons-Lab/2021_microbiome_course_data): Transport (part 1 of 2)
Organism: an organism or community that the file does not name
221 reactions and 260 genes.
The model file names no subsystems; reactions are grouped by the subsystem or pathway that their identifiers have in BiGG, VMH, KEGG or MetaCyc, so a group may be only a fragment of its pathway.

reaction | equation | compartment | EC | gene rule | PMID
2  hydroxymethyl phenol transport inout via proton symport | 2 Hydroxymethyl phenol [extracellular space] + H+ [extracellular space] ⇌ 2 Hydroxymethyl phenol [cytosol] + H+ [cytosol] | several | - | - | -
4-hydroxy-L-threonine transport | 4-Hydroxy-L-threonine [extracellular space] ⇌ 4-Hydroxy-L-threonine [periplasm] | several | - | k141_134_25 or k141_23_21 or k141_278_20 or k141_304_1 | -
N-Acetyl-D-glucosamine transport via PEP:Pyr PTS | N-Acetyl-D-glucosamine [extracellular space] + Phosphoenolpyruvate [cytosol] → N-Acetyl-D-glucosamine 6-phosphate [cytosol] + Pyruvate [cytosol] | several | - | k141_66_54 or k141_87_14 or (k141_314_33 and k141_87_14) or (k141_284_44 and k141_314_33 and k141_87_14) | -
Galactose transport via PTS | D-Galactose [extracellular space] + Phosphoenolpyruvate [cytosol] ⇌ D-Galactose 6-phosphate [cytosol] + Pyruvate [cytosol] | several | - | k141_127_27 and k141_140_44 and k141_87_14 | -
Lactose transport via PEP:Pyr PTS | Lactose [extracellular space] + Phosphoenolpyruvate [cytosol] ⇌ Lactose-6-phosphate [cytosol] + Pyruvate [cytosol] | several | - | k141_127_27 and k141_140_44 | -
Adenosine transport in via proton symport | Adenosine [extracellular space] + H+ [extracellular space] → Adenosine [cytosol] + H+ [cytosol] | several | - | k141_149_26 | -
Dipeptide transport via ABC system ala-gln | Ala-Gln [extracellular space] + ATP [cytosol] + H2O [cytosol] → ADP [cytosol] + Ala-Gln [cytosol] + H+ [cytosol] + Phosphate [cytosol] | several | - | k141_295_62 | -
Dipeptide transport via ABC system ala-gly | L-alanylglycine [extracellular space] + ATP [cytosol] + H2O [cytosol] → ADP [cytosol] + L-alanylglycine [cytosol] + H+ [cytosol] + Phosphate [cytosol] | several | - | k141_295_62 | -
Dipeptide transport via ABC system ala-his | Ala-His [extracellular space] + ATP [cytosol] + H2O [cytosol] → ADP [cytosol] + Ala-His [cytosol] + H+ [cytosol] + Phosphate [cytosol] | several | - | k141_295_62 | -
Dipeptide transport via ABC system ala-leu | Ala-Leu [extracellular space] + ATP [cytosol] + H2O [cytosol] → ADP [cytosol] + Ala-Leu [cytosol] + H+ [cytosol] + Phosphate [cytosol] | several | - | k141_295_62 | -
Dipeptide transport via ABC system ala-thr | Ala-L-Thr-L [extracellular space] + ATP [cytosol] + H2O [cytosol] → ADP [cytosol] + Ala-L-Thr-L [cytosol] + H+ [cytosol] + Phosphate [cytosol] | several | - | k141_295_62 | -
L-alanine transport via ABC system | L-Alanine [extracellular space] + ATP [cytosol] + H2O [cytosol] → ADP [cytosol] + L-Alanine [cytosol] + H+ [cytosol] + Phosphate [cytosol] | several | - | k141_140_218 or k141_140_219 or k141_238_73 or k141_284_177 or (k141_185_113 and k141_185_114 and k141_185_115 and k141_185_116) | -
Arbutin transport via PEPPyr PTS | Arbutin [extracellular space] + Phosphoenolpyruvate [cytosol] → Arbutin 6-phosphate [cytosol] + Pyruvate [cytosol] | several | - | k141_87_14 or (k141_66_54 and k141_87_14) | -
L-arabinose transport via proton symport | L-Arabinose [extracellular space] + H+ [extracellular space] → L-Arabinose [cytosol] + H+ [cytosol] | several | - | k141_171_2 or k141_290_32 | -
L-ascorbate transport via PEP:Pyr PTS | L-Ascorbate [extracellular space] + Phosphoenolpyruvate [cytosol] → L-ascorbate-6-phosphate [cytosol] + Pyruvate [cytosol] | several | - | k141_54_11 and k141_87_14 | -
L asparagine reversible transport via proton symport | L-Asparagine [extracellular space] + H+ [extracellular space] → L-Asparagine [cytosol] + H+ [cytosol] | several | - | k141_259_24 or k141_260_4 or k141_54_63 | -
Arsenite transport via diffusion (extracellular to cytoplasm) | Arsenite [cytosol] ⇌ Arsenite [extracellular space] | several | - | k141_185_178 | -
Arsenate transporter | Arsenate [cytosol] → Arsenate [extracellular space] | several | - | k141_185_178 | -
L-aspartate transport via ABC system | L-Aspartate [extracellular space] + ATP [cytosol] + H2O [cytosol] → ADP [cytosol] + L-Aspartate [cytosol] + H+ [cytosol] + Phosphate [cytosol] | several | 3.6.3.21 | k141_140_218 or k141_140_219 or k141_238_73 or k141_284_177 or (k141_140_218 and k141_140_219) or (k141_314_16 and k141_314_17 and k141_314_18) | -
L aspartate reversible transport via proton symport | L-Aspartate [extracellular space] + H+ [extracellular space] → L-Aspartate [cytosol] + H+ [cytosol] | several | - | k141_259_24 or k141_260_4 or k141_321_12 or k141_54_127 or k141_54_63 | -
Beta Alanine transport in via proton symport | Beta-Alanine [extracellular space] + H+ [extracellular space] → Beta-Alanine [cytosol] + H+ [cytosol] | several | - | k141_66_6 | -
Butanesulfonate transport via ABC system | ATP [cytosol] + Butanesulfonate [extracellular space] + H2O [cytosol] → ADP [cytosol] + Butanesulfonate [cytosol] + H+ [cytosol] + Phosphate [cytosol] | several | - | k141_23_26 and k141_263_21 | -
Calcium efflux  via ABC system | ATP [cytosol] + Calcium [cytosol] + H2O [cytosol] → ADP [cytosol] + Calcium [extracellular space] + H+ [cytosol] + Phosphate [cytosol] | several | 3.6.3.8 | k141_257_9 | -
Calcium transport inout via proton antiporter | Calcium [cytosol] + H+ [extracellular space] → Calcium [extracellular space] + H+ [cytosol] | several | - | k141_49_20 | -
Cytochrome c peroxidase | 2 Ferrocytochrome c C42H53FeN8O6S2 [cytosol] + Hydrogen peroxide [periplasm] → 2 Ferricytochrome c C42H52FeN8O6S2 [cytosol] + 2 H2O [periplasm] | several | - | k141_271_2 | -
Cadmium transport out via ABC system | ATP [cytosol] + Cadmium [cytosol] + H2O [cytosol] → ADP [cytosol] + Cadmium [extracellular space] + H+ [cytosol] + Phosphate [cytosol] | several | 3.6.3.3, 3.6.3.46 | k141_185_128 or k141_229_33 | -
Cellobiose transport via ATP transporter | ATP [cytosol] + Cellobiose [extracellular space] + H2O [cytosol] → ADP [cytosol] + Cellobiose [cytosol] + H+ [cytosol] + Phosphate [cytosol] | several | - | k141_21_43 and k141_300_44 | -
Choline sulfate transport in via ABC system | ATP [cytosol] + Choline sulfate [extracellular space] + H2O [cytosol] → ADP [cytosol] + Choline sulfate [cytosol] + H+ [cytosol] + Phosphate [cytosol] | several | - | k141_55_10 and k141_55_11 | -
L-carnitine transport via ABC system | ATP [cytosol] + L-Carnitine [extracellular space] + H2O [cytosol] → ADP [cytosol] + L-Carnitine [cytosol] + H+ [cytosol] + Phosphate [cytosol] | several | - | k141_55_10 or (k141_55_10 and k141_55_11) | -
Crotonobetaine transport in via ABC system | ATP [cytosol] + Crotonobetaine [extracellular space] + H2O [cytosol] → ADP [cytosol] + Crotonobetaine [cytosol] + H+ [cytosol] + Phosphate [cytosol] | several | - | k141_55_10 or (k141_55_10 and k141_55_11) | -
L-cysteine transport via ABC system | ATP [cytosol] + L-Cysteine [extracellular space] + H2O [cytosol] → ADP [cytosol] + L-Cysteine [cytosol] + H+ [cytosol] + Phosphate [cytosol] | several | 3.6.3.21 | k141_140_218 or k141_140_219 or k141_238_73 or k141_284_177 or (k141_134_121 and k141_140_219) | -
Cytidine transport in via proton symport | Cytidine [extracellular space] + H+ [extracellular space] → Cytidine [cytosol] + H+ [cytosol] | several | - | k141_146_18 or k141_149_26 or k141_259_29 | -
Major Facilitator(MFS) TCDB:2.A.1.14.6 | Chloride [extracellular space] ⇌ Chloride [cytosol] | several | - | k141_166_20 | -
D-alanine transport via proton symport | D-Alanine [extracellular space] + H+ [extracellular space] → D-Alanine [cytosol] + H+ [cytosol] | several | - | k141_176_3 or k141_27_12 or k141_99_31 | -
Dodecanoate transport via proton symport | Dodecanoate (n-C12:0) [periplasm] + H+ [periplasm] → Dodecanoate (n-C12:0) [cytosol] + H+ [cytosol] | several | - | k141_168_13 | -
Dihydroxyacetone transport via facilitated diffusion | Dihydroxyacetone [extracellular space] ⇌ Dihydroxyacetone [cytosol] | several | - | k141_25_29 | -
Dipeptide transport via ABC system  ala asp | Ala L asp L [extracellular space] + ATP [cytosol] + H2O [cytosol] → ADP [cytosol] + Ala L asp L [cytosol] + H+ [cytosol] + Phosphate [cytosol] | several | - | k141_295_62 or (k141_21_40 and k141_21_41 and k141_21_42 and k141_300_73) | -
Dipeptide transport via ABC system  gly glu | ATP [cytosol] + Gly glu L [extracellular space] + H2O [cytosol] → ADP [cytosol] + Gly glu L [cytosol] + H+ [cytosol] + Phosphate [cytosol] | several | - | k141_295_62 or (k141_21_40 and k141_21_41 and k141_21_42 and k141_300_73) | -
Dipeptide transport via ABC system  met ala | ATP [cytosol] + H2O [cytosol] + Met L ala L C8H16N2O3S [extracellular space] → ADP [cytosol] + H+ [cytosol] + Met L ala L C8H16N2O3S [cytosol] + Phosphate [cytosol] | several | - | k141_295_62 or (k141_21_40 and k141_21_41 and k141_21_42 and k141_300_73) | -
Dipeptide transport via ABC system  gly asp | ATP [cytosol] + Gly asp L [extracellular space] + H2O [cytosol] → ADP [cytosol] + Gly asp L [cytosol] + H+ [cytosol] + Phosphate [cytosol] | several | - | k141_295_62 or (k141_21_40 and k141_21_41 and k141_21_42 and k141_300_73) | -
Dipeptide transport via ABC system  gly pro L | ATP [cytosol] + Gly pro L C7H12N2O3 [extracellular space] + H2O [cytosol] → ADP [cytosol] + Gly pro L C7H12N2O3 [cytosol] + H+ [cytosol] + Phosphate [cytosol] | several | - | k141_295_62 or (k141_21_40 and k141_21_41 and k141_21_42 and k141_300_73) | -
Dipeptide transport via ABC system  cgly | ATP [cytosol] + Cys Gly [extracellular space] + H2O [cytosol] → ADP [cytosol] + Cys Gly [cytosol] + H+ [cytosol] + Phosphate [cytosol] | several | - | k141_295_62 or (k141_21_40 and k141_21_41 and k141_21_42 and k141_300_73) | -
Dipeptide transport via ABC system  ala glu | Ala L glu L [extracellular space] + ATP [cytosol] + H2O [cytosol] → ADP [cytosol] + Ala L glu L [cytosol] + H+ [cytosol] + Phosphate [cytosol] | several | - | k141_295_62 or (k141_21_40 and k141_21_41 and k141_21_42 and k141_300_73) | -
Dipeptide transport via ABC system  gly asn | ATP [cytosol] + Gly asn L [extracellular space] + H2O [cytosol] → ADP [cytosol] + Gly asn L [cytosol] + H+ [cytosol] + Phosphate [cytosol] | several | - | k141_295_62 or (k141_21_40 and k141_21_41 and k141_21_42 and k141_300_73) | -
5-Deoxy-D-ribose transport by diffusion | 5'-deoxyribose [cytosol] → 5'-deoxyribose [extracellular space] | several | - | - | -
S-methyl-5-thio-D-ribose 1-phosphate transport via diffusion | 5-Methylthio-5-deoxy-D-ribulose 1-phosphate [cytosol] → 5-Methylthio-5-deoxy-D-ribulose 1-phosphate [extracellular space] | several | - | - | -
D-serine transport via proton symport | H+ [extracellular space] + D-Serine [extracellular space] → H+ [cytosol] + D-Serine [cytosol] | several | - | k141_176_3 or k141_27_12 or k141_99_31 | -
1-deoxy-d-xyluose transport | 1-deoxy-D-xylulose [extracellular space] ⇌ 1-deoxy-D-xylulose [periplasm] | several | - | k141_134_25 or k141_23_21 or k141_278_20 or k141_304_1 | -
Ethanolamine transport inout via proton symport | Ethanolamine [extracellular space] + H+ [extracellular space] → Ethanolamine [cytosol] + H+ [cytosol] | several | - | k141_87_40 | -
Ethanesulfonate transport via ABC system | ATP [cytosol] + Ethanesulfonate [extracellular space] + H2O [cytosol] → ADP [cytosol] + Ethanesulfonate [cytosol] + H+ [cytosol] + Phosphate [cytosol] | several | - | k141_23_26 and k141_263_21 | -
Iron (II) transport via ABC system | ATP [cytosol] + Fe2+ [extracellular space] + H2O [cytosol] → ADP [cytosol] + Fe2+ [cytosol] + H+ [cytosol] + Phosphate [cytosol] | several | - | k141_185_68 or k141_71_48 or (k141_243_38 and k141_71_50) or (k141_243_38 and k141_243_40 and k141_71_50) or (k141_104_4 and k141_104_5 and k141_104_6 and k141_243_40) | -
Iron transport from ferric-dicitrate via ABC system | ATP [cytosol] + Fe(III)dicitrate [extracellular space] + H2O [cytosol] → ADP [cytosol] + 2 Citrate [cytosol] + Iron (Fe3+) [cytosol] + H+ [cytosol] + Phosphate [cytosol] | several | - | k141_243_38 and k141_71_50 | -
Ferric iron uptake, plasma membrane | Iron (Fe3+) [extracellular space] ⇌ Iron (Fe3+) [cytosol] | several | - | (k141_138_10 and k141_284_117) or (k141_284_116 and k141_284_117) | -
Iron (III) transport via ABC system | ATP [cytosol] + Iron (Fe3+) [extracellular space] + H2O [cytosol] → ADP [cytosol] + Iron (Fe3+) [cytosol] + H+ [cytosol] + Phosphate [cytosol] | several | 3.6.3.30 | k141_152_10 or k141_152_11 or k141_243_40 or k141_294_11 or k141_34_34 or (k141_152_10 and k141_152_11) or (k141_152_10 and k141_34_33) or (k141_152_11 and k141_34_34) or (k141_34_33 and k141_34_34) | -
Iron  III  dicitrate transport via ABC system | ATP [cytosol] + 2 Citrate [extracellular space] + Iron (Fe3+) [extracellular space] + H2O [cytosol] → ADP [cytosol] + 2 Citrate [cytosol] + Iron (Fe3+) [cytosol] + H+ [cytosol] + Phosphate [cytosol] | several | - | k141_104_3 or k141_152_10 or (k141_152_10 and k141_152_11) or (k141_34_33 and k141_34_34) or (k141_104_4 and k141_104_6 and k141_71_49) | -
Formate transport in via proton symport | Formate [extracellular space] + H+ [extracellular space] → Formate [cytosol] + H+ [cytosol] | several | - | k141_151_35 or k141_57_5 | -
D-fructose transport via PEP:Pyr PTS | D-Fructose [extracellular space] + Phosphoenolpyruvate [cytosol] → D-Fructose 1-phosphate [cytosol] + Pyruvate [cytosol] | several | - | k141_149_23 or (k141_140_124 and k141_87_14) or (k141_140_125 and k141_87_14) or (k141_140_126 and k141_254_36) or (k141_140_126 and k141_87_14) or (k141_149_23 and k141_87_14) or (k141_254_38 and k141_29_37) or (k141_25_54 and k141_25_55) or (k141_29_37 and k141_29_38 and k141_29_39) or (k141_140_124 and k141_140_125 and k141_140_126 and k141_87_14) or (k141_140_124 and k141_140_126 and k141_24_3 and k141_254_36) or (k141_24_2 and k141_254_35 and k141_29_38 and k141_29_39) | -
D-fructose transport in via proton symport (periplasm) | D-Fructose [periplasm] + H+ [periplasm] → D-Fructose [cytosol] + H+ [cytosol] | several | - | k141_300_40 | -
Fumarate reversible transport via symport | Fumarate [extracellular space] + H+ [extracellular space] → Fumarate [cytosol] + H+ [cytosol] | several | - | k141_140_10 or k141_322_8 | -
D-galactonate transport via proton symport, reversible | D-Galactonate [extracellular space] + H+ [extracellular space] → D-Galactonate [cytosol] + H+ [cytosol] | several | - | k141_25_67 | -
Galactarate transport in via proton symport | D Galactarate [extracellular space] + H+ [extracellular space] → D Galactarate [cytosol] + H+ [cytosol] | several | - | k141_290_87 | -
Galactitol transport via PEP:Pyr PTS | Galactitol [extracellular space] + Phosphoenolpyruvate [cytosol] → Galactitol 1-phosphate [cytosol] + Pyruvate [cytosol] | several | - | k141_87_14 or (k141_185_145 and k141_234_1) or (k141_185_145 and k141_87_14) or (k141_185_143 and k141_185_145 and k141_234_1) | -
D-galacturonate transport via proton symport, reversible | D-Galacturonate [extracellular space] + H+ [extracellular space] → D-Galacturonate [cytosol] + H+ [cytosol] | several | - | k141_319_2 | -
D-galactose transport via ABC system | ATP [cytosol] + D-Galactose [extracellular space] + H2O [cytosol] → ADP [cytosol] + D-Galactose [cytosol] + H+ [cytosol] + Phosphate [cytosol] | several | 3.6.3.17 | k141_259_17 or (k141_294_10 and k141_294_8 and k141_294_9) | -
D galactose transport in via proton symport | D-Galactose [extracellular space] + H+ [extracellular space] → D-Galactose [cytosol] + H+ [cytosol] | several | - | k141_140_83 or k141_290_32 or k141_290_75 or k141_325_66 | -
D-glucosamine transport via PEP:Pyr PTS | D-Glucosamine [extracellular space] + Phosphoenolpyruvate [cytosol] → D-Glucosamine 6-phosphate [cytosol] + Pyruvate [cytosol] | several | - | k141_257_11 or k141_66_54 or k141_87_14 or (k141_314_33 and k141_87_14) | -
Gamma butyrobetaine transport in via ABC system | ATP [cytosol] + Gamma-butyrobetaine [extracellular space] + H2O [cytosol] → ADP [cytosol] + Gamma-butyrobetaine [cytosol] + H+ [cytosol] + Phosphate [cytosol] | several | - | k141_55_10 and k141_55_11 | -
D-gluconate transport via proton symport, reversible | D-Gluconate [extracellular space] + H+ [extracellular space] → D-Gluconate [cytosol] + H+ [cytosol] | several | - | k141_185_73 or k141_66_82 | -
D-glucuronate transport via proton symport, reversible | D-Glucuronate [extracellular space] + H+ [extracellular space] → D-Glucuronate [cytosol] + H+ [cytosol] | several | - | k141_319_2 or k141_66_121 | -
D-glucose transport via ABC system | ATP [cytosol] + D-Glucose [extracellular space] + H2O [cytosol] → ADP [cytosol] + D-Glucose [cytosol] + H+ [cytosol] + Phosphate [cytosol] | several | 3.6.3.17 | k141_185_109 or (k141_294_8 and k141_300_64) or (k141_185_108 and k141_185_110 and k141_294_8) or (k141_294_10 and k141_294_8 and k141_294_9) | -
D-glucose transport via PEP:Pyr PTS | D-Glucose [extracellular space] + Phosphoenolpyruvate [cytosol] → D-Glucose 6-phosphate [cytosol] + Pyruvate [cytosol] | several | - | k141_66_54 or (k141_140_124 and k141_87_14) or (k141_140_125 and k141_87_14) or (k141_140_126 and k141_87_14) or (k141_284_44 and k141_87_14) or (k141_290_59 and k141_87_15) or (k141_314_33 and k141_87_14) or (k141_284_44 and k141_295_76 and k141_87_14) | -
L-glutamine transport via ABC system | ATP [cytosol] + L-Glutamine [extracellular space] + H2O [cytosol] → ADP [cytosol] + L-Glutamine [cytosol] + H+ [cytosol] + Phosphate [cytosol] | several | 3.6.3.21 | k141_140_218 or k141_140_219 or k141_238_73 or k141_284_177 or k141_76_22 or (k141_134_123 and k141_314_16) or (k141_238_71 and k141_76_22) or (k141_238_72 and k141_238_73) or (k141_140_219 and k141_140_221 and k141_238_73) or (k141_140_219 and k141_184_1 and k141_238_71 and k141_238_72) | -
Glucan transport via ATP transporter | ATP [cytosol] + Beta-1,3/1,4-glucan (Barley, n=6, Glc beta1->3,4 Glc) [extracellular space] + H2O [cytosol] → ADP [cytosol] + Beta-1,3/1,4-glucan (Barley, n=6, Glc beta1->3,4 Glc) [cytosol] + H+ [cytosol] + Phosphate [cytosol] | several | - | k141_149_11 | -
Glucan transport via ATP transporter | ATP [cytosol] + Beta-1,3/1,4-glucan (Barley, n=4, Glc beta1->3,4 Glc) [extracellular space] + H2O [cytosol] → ADP [cytosol] + Beta-1,3/1,4-glucan (Barley, n=4, Glc beta1->3,4 Glc) [cytosol] + H+ [cytosol] + Phosphate [cytosol] | several | - | k141_149_11 | -
L-glutamate transport via ABC system | ATP [cytosol] + L-Glutamate [extracellular space] + H2O [cytosol] → ADP [cytosol] + L-Glutamate [cytosol] + H+ [cytosol] + Phosphate [cytosol] | several | 3.6.3.21 | k141_140_218 or k141_140_219 or k141_238_73 or k141_284_177 or (k141_140_218 and k141_140_219) or (k141_238_72 and k141_238_73) or (k141_314_16 and k141_314_17 and k141_314_18) | -
L glutamate transport via proton symport  reversible | L-Glutamate [extracellular space] + H+ [extracellular space] → L-Glutamate [cytosol] + H+ [cytosol] | several | - | k141_140_83 or k141_259_24 or k141_321_12 or k141_54_127 | -
Na+/glutamate symport | L-Glutamate [extracellular space] + Sodium [extracellular space] → L-Glutamate [cytosol] + Sodium [cytosol] | several | - | k141_140_37 or k141_238_152 or k141_321_12 or k141_54_127 | -
Glycerol 3 phosphate transport in via proton symport | Glycerol 3-phosphate [extracellular space] + H+ [extracellular space] → Glycerol 3-phosphate [cytosol] + H+ [cytosol] | several | - | k141_134_54 | -
Glycine betaine transport via ABC system | ATP [cytosol] + Glycine betaine [extracellular space] + H2O [cytosol] → ADP [cytosol] + Glycine betaine [cytosol] + H+ [cytosol] + Phosphate [cytosol] | several | - | k141_55_10 or (k141_55_10 and k141_55_11) or (k141_66_22 and k141_66_23) or (k141_55_10 and k141_55_9 and k141_66_22) | -
Glycine betaine transport via proton symport, reversible | Glycine betaine [extracellular space] + H+ [extracellular space] → Glycine betaine [cytosol] + H+ [cytosol] | several | - | k141_240_2 | -
Sn-Glycerol 3-phosphate transport via ABC system | ATP [cytosol] + Glycerol 3-phosphate [extracellular space] + H2O [cytosol] → ADP [cytosol] + Glycerol 3-phosphate [cytosol] + H+ [cytosol] + Phosphate [cytosol] | several | 3.6.3.20 | (k141_185_108 and k141_185_109) or (k141_185_110 and k141_185_111) | -
Glycerol-3-phosphate : phosphate antiporter | Glycerol 3-phosphate [extracellular space] + Phosphate [cytosol] → Glycerol 3-phosphate [cytosol] + Phosphate [extracellular space] | several | - | k141_134_54 or k141_171_21 or k141_42_8 | -
Gly-Cys ABC transporters | ATP [cytosol] + Gly-Cys [extracellular space] + H2O [cytosol] → ADP [cytosol] + Gly-Cys [cytosol] + Phosphate [cytosol] | several | - | k141_295_62 | -
Dipeptide transport via ABC system gly-gln | ATP [cytosol] + Gly-Gln [extracellular space] + H2O [cytosol] → ADP [cytosol] + Gly-Gln [cytosol] + H+ [cytosol] + Phosphate [cytosol] | several | - | k141_295_62 | -
Tripeptide transport | ATP [cytosol] + Glycine-glycine-glutamine tripeptide [extracellular space] + H2O [cytosol] → ADP [cytosol] + Glycine-glycine-glutamine tripeptide [cytosol] + H+ [cytosol] + Phosphate [cytosol] | several | - | k141_295_62 | -
Gly-Leu ABC transporters | ATP [cytosol] + Gly-Leu [extracellular space] + H2O [cytosol] → ADP [cytosol] + Gly-Leu [cytosol] + Phosphate [cytosol] | several | - | k141_295_62 | -
Dipeptide transport via ABC system gly-met | ATP [cytosol] + Gly-Met [extracellular space] + H2O [cytosol] → ADP [cytosol] + Gly-Met [cytosol] + H+ [cytosol] + Phosphate [cytosol] | several | - | k141_295_62 | -
Gly-Phe ABC transporters | ATP [cytosol] + Gly-Phe [extracellular space] + H2O [cytosol] → ADP [cytosol] + Gly-Phe [cytosol] + Phosphate [cytosol] | several | - | k141_295_62 | -
Gly-Try ABC transporters | ATP [cytosol] + Gly-Tyr [extracellular space] + H2O [cytosol] → ADP [cytosol] + Gly-Tyr [cytosol] + Phosphate [cytosol] | several | - | k141_295_62 | -
Glycine transport via ABC system | ATP [cytosol] + Glycine [periplasm] + H2O [cytosol] → ADP [cytosol] + Glycine [cytosol] + H+ [cytosol] + Phosphate [cytosol] | several | - | (k141_185_113 and k141_185_114 and k141_185_115) or (k141_184_1 and k141_184_2 and k141_184_3 and k141_184_4) | -
Glutathione transport | ATP [cytosol] + Reduced glutathione [extracellular space] + H2O [cytosol] → ADP [cytosol] + Reduced glutathione [cytosol] + H+ [cytosol] + Phosphate [cytosol] | several | - | (k141_134_121 and k141_140_219) or (k141_140_218 and k141_140_219) or (k141_21_41 and k141_238_50) or (k141_149_11 and k141_185_138 and k141_238_50 and k141_300_45) or (k141_149_11 and k141_238_47 and k141_238_50 and k141_300_45) or (k141_149_11 and k141_238_50 and k141_300_43 and k141_300_45) or (k141_185_138 and k141_238_50 and k141_300_44 and k141_300_45) or (k141_238_47 and k141_238_50 and k141_300_44 and k141_300_45) or (k141_238_50 and k141_300_43 and k141_300_44 and k141_300_45) | -
H2s transport (diffusion) | Hydrogen sulfide [cytosol] ⇌ Hydrogen sulfide [extracellular space] | several | - | none (spontaneous) | -
Hexadecanoate transport via proton symport | H+ [periplasm] + Hexadecanoate (n-C16:0) [periplasm] → H+ [cytosol] + Hexadecanoate (n-C16:0) [cytosol] | several | - | k141_134_160 | -
Heme transport via ABC system | ATP [cytosol] + H2O [cytosol] + Protoheme [extracellular space] → ADP [cytosol] + H+ [cytosol] + Protoheme [cytosol] + Phosphate [cytosol] | several | 3.6.3.41 | k141_104_6 or k141_134_10 or (k141_104_5 and k141_104_6) | -
Hexanesulfonate transport via ABC system | ATP [cytosol] + H2O [cytosol] + Hexanesulfonate [extracellular space] → ADP [cytosol] + H+ [cytosol] + Hexanesulfonate [cytosol] + Phosphate [cytosol] | several | - | k141_23_26 and k141_263_21 | -
Mercury transport | Mercury charged 2 [extracellular space] ⇌ Mercury charged 2 [cytosol] | several | - | - | -
L-histidine transport via ABC system | ATP [cytosol] + H2O [cytosol] + L-Histidine [extracellular space] → ADP [cytosol] + H+ [cytosol] + L-Histidine [cytosol] + Phosphate [cytosol] | several | 3.6.3.21 | k141_134_121 or k141_134_122 or k141_134_123 or k141_134_125 or k141_140_218 or k141_140_219 or k141_238_73 or k141_284_177 | -
L histidine reversible transport via proton symport | H+ [extracellular space] + L-Histidine [extracellular space] → H+ [cytosol] + L-Histidine [cytosol] | several | - | k141_259_24 | -
Hydroxymethl pyrimidine phosphate ABC transport | 4-Amino-5-hydroxymethyl-2-methylpyrimidine [extracellular space] + ATP [cytosol] + H2O [cytosol] → 4-Amino-5-hydroxymethyl-2-methylpyrimidine [cytosol] + ADP [cytosol] + H+ [cytosol] + Phosphate [cytosol] | several | - | k141_238_62 | -
Ydroxyphenylacetate transport in via proton symporter | 4-Hydroxyphenylacetate [extracellular space] + H+ [extracellular space] → 4-Hydroxyphenylacetate [cytosol] + H+ [cytosol] | several | - | k141_134_42 | -
Hydroquinone transport inout via proton symport | H+ [extracellular space] + Hydroquinone [extracellular space] ⇌ H+ [cytosol] + Hydroquinone [cytosol] | several | - | - | -
L-isoleucine transport via ABC system | ATP [cytosol] + H2O [cytosol] + L-Isoleucine [extracellular space] → ADP [cytosol] + H+ [cytosol] + L-Isoleucine [cytosol] + Phosphate [cytosol] | several | - | k141_140_218 or k141_140_219 or k141_238_73 or k141_284_177 or (k141_185_113 and k141_185_114 and k141_185_115 and k141_185_116) | -
L isoleucine reversible transport via proton symport | H+ [extracellular space] + L-Isoleucine [extracellular space] → H+ [cytosol] + L-Isoleucine [cytosol] | several | - | k141_266_15 | -
Inositol transport in via ABC transport | ATP [cytosol] + H2O [cytosol] + Myo-Inositol [extracellular space] → ADP [cytosol] + H+ [cytosol] + Myo-Inositol [cytosol] + Phosphate [cytosol] | several | - | k141_300_64 | -
Inositol transport in via proton symport | H+ [extracellular space] + Myo-Inositol [extracellular space] → H+ [cytosol] + Myo-Inositol [cytosol] | several | - | k141_290_32 or k141_29_30 or k141_325_66 | -
Inosine transport in via proton symport | H+ [extracellular space] + Inosine [extracellular space] → H+ [cytosol] + Inosine [cytosol] | several | - | k141_146_18 | -
Isethionate transport via ABC system | ATP [cytosol] + H2O [cytosol] + Isethionate [extracellular space] → ADP [cytosol] + H+ [cytosol] + Isethionate [cytosol] + Phosphate [cytosol] | several | - | k141_23_26 and k141_263_21 | -
Lactose transport via ABC system (import) | ATP [cytosol] + H2O [cytosol] + Lactose [extracellular space] → ADP [cytosol] + H+ [cytosol] + Lactose [cytosol] + Phosphate [cytosol] | several | - | k141_185_109 or k141_300_44 or (k141_185_109 and k141_185_110) | -
L-leucine transport via ABC system | ATP [cytosol] + H2O [cytosol] + L-Leucine [extracellular space] → ADP [cytosol] + H+ [cytosol] + L-Leucine [cytosol] + Phosphate [cytosol] | several | - | k141_140_218 or k141_140_219 or k141_238_73 or k141_284_177 or (k141_185_113 and k141_185_114 and k141_185_115 and k141_185_116) | -
L-leucine transport in via sodium symport | L-Leucine [periplasm] + Sodium [periplasm] ⇌ L-Leucine [cytosol] + Sodium [cytosol] | several | - | k141_266_15 | -
L leucine reversible transport via proton symport | H+ [extracellular space] + L-Leucine [extracellular space] → H+ [cytosol] + L-Leucine [cytosol] | several | - | k141_266_15 | -
Lipoate transport via proton symport | H+ [extracellular space] + Lipoate [extracellular space] → H+ [cytosol] + Lipoate [cytosol] | several | - | k141_176_26 | -
Laminoribiose transport via ABC-transporter | ATP [cytosol] + H2O [cytosol] + Laminaribiose [extracellular space] → ADP [cytosol] + H+ [cytosol] + Laminaribiose [cytosol] + Phosphate [cytosol] | several | - | (k141_21_43 and k141_300_44) or (k141_294_10 and k141_294_8 and k141_294_9) | -